# Cardiolipin Biosynthesis CL(a-13:0/a-25:0/a-21:0/a-21:0) (SMP0045010, PW045914)

Organism: Homo sapiens
Category: Disease

## Summary
Cardiolipin (CL) is an important component of the inner mitochondrial membrane where it constitutes about 20% of the total lipid composition. It is essential for the optimal function of numerous enzymes that are involved in mitochondrial energy metabolism. (Wikipedia) Cardiolipin biosynthesis occurs mainly in the mitochondria, but there also exists an alternative synthesis route for CDP-diacylglycerol that takes place in the endoplasmic reticulum. This second route may supplement this pathway. All membrane-localized enzymes are coloured dark green in the image. First, dihydroxyacetone phosphate (or glycerone phosphate) from glycolysis is used by the cytosolic enzyme glycerol-3-phosphate dehydrogenase [NAD(+)] to synthesize sn-glycerol 3-phosphate. Second, the mitochondrial outer membrane enzyme glycerol-3-phosphate acyltransferase esterifies an acyl-group to the sn-1 position of sn-glycerol 3-phosphate to form 1-acyl-sn-glycerol 3-phosphate (lysophosphatidic acid or LPA). Third, the enzyme 1-acyl-sn-glycerol-3-phosphate acyltransferase converts LPA into phosphatidic acid (PA or 1,2-diacyl-sn-glycerol 3-phosphate) by esterifying an acyl-group to the sn-2 position of the glycerol backbone. PA is then transferred to the inner mitochondrial membrane to continue cardiolipin synthesis. Fourth, magnesium-dependent phosphatidate cytidylyltransferase catalyzes the conversion of PA into CDP-diacylglycerol. Fifth, CDP-diacylglycerol--glycerol-3-phosphate 3-phosphatidyltransferase synthesizes phosphatidylglycerophosphate (PGP). Sixth, phosphatidylglycerophosphatase and protein-tyrosine phosphatase dephosphorylates PGP to form phosphatidylglycerol (PG). Last, cardiolipin synthase catalyzes the synthesis of cardiolipin by transferring a phosphatidyl group from a second CDP-diacylglycerol to PG. It requires a divalent metal cation cofactor. Newly synthesized cardiolipins undergo remodeling, a process carried out by the enzyme tafazzin. A mutated tafazzin gene disrupts this post-synthetic remodeling and causes Barth syndrome (BTHS), an X-linked human disease (PMID: 16973164). BTHS patients seem to lack acyl specificity and consequently, many potential cardiolipin species can exist (PMID: 16226238).

## Reactions and transport
1. NADH + Dihydroxyacetone phosphate + Hydrogen Ion => NAD + Glycerol 3-phosphate; catalysed by Glycerol-3-phosphate dehydrogenase [NAD(+)], cytoplasmic (GPD1)
2. Anteisotridecanoyl-CoA + Glycerol 3-phosphate => Coenzyme A + LPA(a-13:0/0:0); catalysed by Glycerol-3-phosphate acyltransferase 1, mitochondrial (GPAM)
3. Anteisopentacosanoyl-CoA + LPA(a-13:0/0:0) => Coenzyme A + PA(a-13:0/a-25:0); catalysed by 1-acyl-sn-glycerol-3-phosphate acyltransferase epsilon (AGPAT5)
4. Cytidine triphosphate + PA(a-13:0/a-25:0) => CDP-DG(a-13:0/a-25:0) + Pyrophosphate; catalysed by Phosphatidate cytidylyltransferase 2 (CDS2); EC 2.7.7.41
5. CDP-DG(a-13:0/a-25:0) + Glycerol 3-phosphate => PGP(a-13:0/a-25:0) + Cytidine monophosphate; catalysed by CDP-diacylglycerol--glycerol-3-phosphate 3-phosphatidyltransferase, mitochondrial (PGS1); EC 2.7.8.5
6. PGP(a-13:0/a-25:0) + Water => PG(a-13:0/a-25:0) + Phosphate; catalysed by Phosphatidylglycerophosphatase and protein-tyrosine phosphatase 1 (PTPMT1)
7. CDP-DG(a-21:0/a-21:0) + PG(a-13:0/a-25:0) => Cytidine monophosphate + CL(a-13:0/a-25:0/a-21:0/a-21:0); catalysed by Cardiolipin synthase (CRLS1)

## Linked pathways
Glycolysis via Dihydroxyacetone phosphate

## Proteins
Phosphatidate cytidylyltransferase 2 (CDS2, O95674); Cardiolipin synthase (CRLS1, Q9UJA2); CDP-diacylglycerol--glycerol-3-phosphate 3-phosphatidyltransferase, mitochondrial (PGS1, Q32NB8); Glycerol-3-phosphate acyltransferase 1, mitochondrial (GPAM, Q9HCL2); Glycerol-3-phosphate dehydrogenase [NAD(+)], cytoplasmic (GPD1, P21695); Phosphatidylglycerophosphatase and protein-tyrosine phosphatase 1 (PTPMT1, Q8WUK0); 1-acyl-sn-glycerol-3-phosphate acyltransferase epsilon (AGPAT5, Q9NUQ2)

## Metabolites
Anteisopentacosanoyl-CoA; Anteisotridecanoyl-CoA; CDP-DG(a-13:0/a-25:0); CDP-DG(a-21:0/a-21:0); CL(a-13:0/a-25:0/a-21:0/a-21:0); Coenzyme A; Cytidine monophosphate; Cytidine triphosphate; Dihydroxyacetone phosphate; Glycerol 3-phosphate; Hydrogen Ion; LPA(a-13:0/0:0); NAD; NADH; PA(a-13:0/a-25:0); PG(a-13:0/a-25:0); PGP(a-13:0/a-25:0); Phosphate; Pyrophosphate; Water

## References
PMID 16678169, PMID 21173190, PMID 22409430, PMID 18238778, PMID 16460752, PMID 24549054, PMID 7772607, PMID 14702039, PMID 17974005